One subsystem of Path2Models BMID000000142753, a genome-scale metabolic model of Bdellovibrio exovorus JSS: 26 reactions and 23 genes.
The model assigns no subsystems; reactions are grouped by the KEGG pathway of their KEGG reaction, so a group may be only a fragment of its pathway. Arrows are two-way because the pipeline did not curate directions.

1. Acetyl-CoA:acetyl-CoA C-acetyltransferase, EC 2.3.1.16, 2.3.1.9
   CoA + acetoacetyl-CoA(4-) <-> 2 acetyl-CoA(4-)  (intracellular)
   Genes: A11Q_1274 or A11Q_2327

2. acetyl-CoA:enzyme N6-(dihydrolipoyl)lysine S-acetyltransferase, EC 2.3.1.12
   dihydrolipoylprotein + acetyl-CoA(4-) <-> CoA + [Dihydrolipoyllysine-residue acetyltransferase] S-acetyldihydrolipoyllysine  (intracellular)
   Genes: A11Q_697 or A11Q_1817 or A11Q_2216 or A11Q_696

3. R03270, EC 1.2.4.1
   H(+) + [Dihydrolipoyllysine-residue acetyltransferase] S-acetyldihydrolipoyllysine + Thiamine diphosphate <-> 2-Hydroxyethyl-ThPP + Enzyme N6-(lipoyl)lysine  (intracellular)
   Genes: A11Q_2216 or A11Q_1817 or A11Q_696 or A11Q_697

4. pyruvate:thiamin diphosphate acetaldehydetransferase (decarboxylating), EC 1.2.4.1, 2.2.1.6, 4.1.1.1
   H(+) + H(+) + pyruvate + Thiamine diphosphate <-> CO(2) + 2-Hydroxyethyl-ThPP  (intracellular)
   Genes: A11Q_2216 or A11Q_1817 or A11Q_696 or A11Q_697

5. phosphate:oxaloacetate carboxy-lyase (adding phosphate;phosphoenolpyruvate-forming), EC 4.1.1.31
   H(+) + oxaloacetate + phosphate <-> CO(2) + H2O + phosphoenolpyruvate  (intracellular)
   Genes: A11Q_1230

6. (S)-Malate:NADP+ oxidoreductase(oxaloacetate-decarboxylating), EC 1.1.1.38, 1.1.1.39, 1.1.1.40, 4.1.1.3
   CO(2) + pyruvate + NADPH <-> NADP(+) + (S)-malate  (intracellular)
   Genes: A11Q_1082

7. (S)-malate hydro-lyase (fumarate-forming), EC 4.2.1.2
   H2O + fumarate(2-) <-> (S)-malate  (intracellular)
   Genes: A11Q_1625

8. (S)-malate:NAD+ oxidoreductase, EC 1.1.1.299, 1.1.1.37, 1.1.1.38
   H(+) + NADH(2-) + oxaloacetate <-> NAD(+) + (S)-malate  (intracellular)
   Genes: A11Q_2510

9. (S)-malate:NAD+ oxidoreductase (decarboxylating), EC 1.1.1.38, 1.1.1.39, 1.1.1.40, 4.1.1.3
   NAD(+) + (S)-malate <-> NADH(2-) + CO(2) + pyruvate  (intracellular)
   Genes: A11Q_1082

10. pyruvate:ferredoxin 2-oxidoreductase (CoA-acetylating), EC 1.2.7.-, 1.2.7.1
   H(+) + CO(2) + reduced ferredoxin + acetyl-CoA(4-) <-> CoA + oxidized ferredoxin + pyruvate  (intracellular)
   Genes: A11Q_1817 or A11Q_2216 or A11Q_696 or A11Q_697

11. ATP:pyruvate 2-O-phosphotransferase, EC 2.7.1.40
   pyruvate + ATP <-> H(+) + ADP + phosphoenolpyruvate  (intracellular)
   Genes: A11Q_1271 or A11Q_2513

12. ATP:pyruvate,phosphate phosphotransferase, EC 2.7.9.1
   pyruvate + ATP + phosphate <-> H(+) + diphosphate(3-) + AMP + phosphoenolpyruvate  (intracellular)
   Genes: A11Q_895

13. NTP:pyruvate O2-phosphotransferase, EC 2.7.1.40
   pyruvate + ribonucleoside triphosphate <-> ribonucleoside diphosphate + phosphoenolpyruvate  (intracellular)
   Genes: A11Q_1271

14. ATP:oxaloacetate carboxy-lyase (transphosphorylating;phosphoenolpyruvate-forming), EC 4.1.1.49
   CO(2) + ADP + phosphoenolpyruvate <-> ATP + oxaloacetate  (intracellular)
   Genes: A11Q_1230

15. GTP:oxaloacetate carboxy-lyase (adding GTP;phosphoenolpyruvate-forming), EC 4.1.1.32
   H(+) + oxaloacetate + GTP <-> CO(2) + GDP(2-) + phosphoenolpyruvate  (intracellular)
   Genes: A11Q_1230

16. ITP:oxaloacetate carboxy-lyase (adding ITP; phosphoenolpyruvate-forming), EC 4.1.1.32, 4.1.1.49
   H(+) + CO(2) + phosphoenolpyruvate + IDP <-> ITP(3-) + oxaloacetate  (intracellular)
   Genes: A11Q_1230

17. (S)-malate:NADP+ oxidoreductase, EC 1.1.1.299, 1.1.1.82
   H(+) + oxaloacetate + NADPH <-> NADP(+) + (S)-malate  (intracellular)
   Genes: A11Q_2510

18. ATP:pyruvate,water phosphotransferase, EC 2.7.9.2
   H2O + pyruvate + ATP <-> 2 H(+) + AMP + phosphoenolpyruvate + phosphate  (intracellular)
   Genes: A11Q_1271

19. ATP:acetate adenylyltransferase, EC 6.2.1.1
   H(+) + acetate + ATP <-> diphosphate(3-) + acetyl AMP  (intracellular)
   Genes: A11Q_1634

20. acetyl adenylate:CoA acetyltransferase, EC 6.2.1.1
   H(+) + AMP + acetyl-CoA(4-) <-> CoA + acetyl AMP  (intracellular)
   Genes: A11Q_1634

21. Acetyl-CoA:formate C-acetyltransferase, EC 1.97.1.4, 2.3.1.54
   CoA + pyruvate <-> acetyl-CoA(4-) + formate  (intracellular)
   Genes: A11Q_1817 or A11Q_2216 or A11Q_696 or A11Q_697

22. Acetyl-CoA:carbon-dioxide ligase (ADP-forming), EC 6.4.1.2
   H(+) + malonyl-CoA(5-) + ADP + phosphate <-> acetyl-CoA(4-) + ATP + bicarbonate  (intracellular)
   Genes: A11Q_2562

23. Acetate:CoA ligase (ADP-forming), EC 6.2.1.13
   CoA + acetate + ATP <-> acetyl-CoA(4-) + ADP + phosphate  (intracellular)
   Genes: A11Q_1634

24. enzyme N6-(dihydrolipoyl)lysine:NAD+ oxidoreductase, EC 1.8.1.4
   H(+) + NADH(2-) + Enzyme N6-(lipoyl)lysine <-> dihydrolipoylprotein + NAD(+)  (intracellular)
   Genes: A11Q_1817 or A11Q_696 or A11Q_1815 or A11Q_1816 or A11Q_794 or A11Q_795 or A11Q_2216 or A11Q_697

25. (R)-S-Lactoylglutathione methylglyoxal-lyase (isomerizing), EC 4.4.1.5
   methylglyoxal + glutathione <-> (R)-S-lactoylglutathionate(1-)  (intracellular)
   Genes: A11Q_1683

26. Succinate:ubiquinone oxidoreductase, EC 1.3.5.1
   succinate(2-) + Ubiquinone <-> Ubiquinol + fumarate(2-)  (intracellular)
   Genes: A11Q_19 or A11Q_20 or A11Q_21

Genes: A11Q_2216, A11Q_1817, A11Q_696, A11Q_697, A11Q_1271, A11Q_2513, A11Q_1815, A11Q_1816, A11Q_794, A11Q_795, A11Q_1625, A11Q_2510, A11Q_1274, A11Q_2327, A11Q_1230, A11Q_895, A11Q_1683, A11Q_1082, A11Q_1634, A11Q_2562, A11Q_19, A11Q_20, A11Q_21

Subsystem: Pyruvate metabolism